One subsystem of AGORA2 Lactobacillus paracasei subsp paracasei Lpp230, a genome-scale metabolic model of Lactobacillus paracasei subsp paracasei Lpp230, version 2.01: 7 reactions and 9 genes.
Reactions are grouped by the subsystem they have in other AGORA2 strains.

reaction | equation | compartment | EC | gene rule | PMID
ATP:2-deoxy-5-hydroxymethylcytidine-5-diphosphate phosphotransferase | 2-Deoxy-5-hydroxymethylcytidine-5-diphosphate + ATP ⇌ 2-Deoxy-5-hydroxymethylcytidine-5-triphosphate + ADP | cytoplasm | - | WP_003563911.1 | -
dCTP aminohydrolase (dUMP-forming) | dCTP + 2 H2O → dUMP + Ammonium + Diphosphate | cytoplasm | - | WP_003570376.1 or LPP230_RS09855 | -
Deoxycytidine Deaminase | Deoxycytidine + H2O + H+ → Deoxyuridine + Ammonium | cytoplasm | 3.5.4.5 | WP_003570376.1 or LPP230_RS09855 or LPP230_RS05390 | -
DUTP Diphosphatase | dUTP + H2O → dUMP + H+ + Diphosphate | cytoplasm | 3.6.1.-, 3.6.1.23, 3.6.1.9 | LPP230_RS03760 or WP_003564150.1 or LPP230_RS06795 | -
Cytidine Deaminase | Cytidine + H2O + H+ → Ammonium + Uridine | cytoplasm | 3.5.4.5 | WP_003570376.1 or LPP230_RS09855 or LPP230_RS05390 | -
Pyrimidine-Nucleoside Phosphorylase (Uracil) | phosphate + Uridine ⇌ alpha-D-Ribose 1-phosphate + uracil | cytoplasm | 2.4.2.2, 2.4.2.3 | LPP230_RS11025 or WP_016372824.1 | -
pyrimidine nucleoside phosphorylase cytosine | cytosine + alpha-D-Ribose 1-phosphate ⇌ Cytidine + phosphate | cytoplasm | 2.4.2.2 | LPP230_RS11025 or WP_016372824.1 | -

Genes: WP_003563911.1, WP_003570376.1, LPP230_RS09855, LPP230_RS05390, LPP230_RS03760, WP_003564150.1, LPP230_RS06795, LPP230_RS11025, WP_016372824.1

Subsystem: Pyrimidine catabolism